Lactobacillus plantarum strain LP3 (Tjmoutinho/Lactobacillus): Geraniol degradation
Organism: Lactiplantibacillus plantarum
3 reactions and 1 gene.
The model file names no subsystems; reactions are grouped by the subsystem or pathway that their identifiers have in BiGG, VMH, KEGG or MetaCyc, so a group may be only a fragment of its pathway.

- H2O + NAD + Geranial <=> NADH + 2 H+ + Geranic acid in the cytosol. rxn07875 (EC 1.2.1.-, 1.2.1.86), encoded by 1590_._548_._peg_._2250.
- H2O + NAD + (R)-(+)-Citronellal <=> NADH + 2 H+ + Citronellate in the cytosol. rxn07876 (EC 1.2.1.-), encoded by 1590_._548_._peg_._2250.
- H2O + NAD + (S)-(-)-Citronellal <=> NADH + 2 H+ + Citronellate in the cytosol. rxn07885 (EC 1.2.1.-), encoded by 1590_._548_._peg_._2250.